Phycisphaera-mikurensis (paromita98/RECONSTRUCTION-OF-GENOME-SCALE-METABOLIC-MODEL): L-valine degradation I
Organism: Phycisphaera mikurensis
9 reactions and 3 genes.

reaction | equation | compartment | EC | gene rule | PMID
2-Methyl-3-oxopropanoate:NAD+ oxidoreductase (CoA-propanoylating) | NAD + CoA + 3-Oxo-2-methylpropanoate → CO2 + NADH + Propionyl-CoA | cytosol | 1.2.1.27 | NC_017080_1_1053997_1055403 or NC_017080_1_3040664_3042097 | -
L-Leucine:2-oxoglutarate aminotransferase | 2-Oxoglutarate + L-Leucine ⇌ L-Glutamate + 4MOP | cytosol | 2.6.1.42 | - | -
L-Valine:2-oxoglutarate aminotransferase | 2-Oxoglutarate + L-Valine ⇌ L-Glutamate + 3-Methyl-2-oxobutanoate | cytosol | 2.6.1.42 | - | -
L-Isoleucine:2-oxoglutarate aminotransferase | 2-Oxoglutarate + L-Isoleucine ⇌ L-Glutamate + 3MOP | cytosol | 2.6.1.42 | - | -
(S)-3-methyl-2-oxopentanoate:NAD+ 2-oxidoreductase (CoA-methylbutanoylating) | NAD + CoA + 3MOP → CO2 + NADH + 2-Methylbutyryl-CoA | cytosol | 1.2.1.25 | NC_017080_1_31477_30476 | -
3-methyl-2-oxobutanoate:NAD+ oxidoreductase (CoA-mehtylpropanoylating) | NAD + CoA + 3-Methyl-2-oxobutanoate → CO2 + NADH + Isobutyryl-CoA | cytosol | 1.2.1.25 | NC_017080_1_31477_30476 | -
4-methyl-2-oxopentanoate:NAD+ oxidoreductase (CoA-mehtylpropanoylating) | NAD + CoA + 4MOP → CO2 + NADH + Isovaleryl-CoA | cytosol | 1.2.1.25 | NC_017080_1_31477_30476 | -
3-Oxopropanoate:NAD+ oxidoreductase (decarboxylating, CoA-acetylating) | H2O + NAD + CoA + 3-Oxo-2-methylpropanoate → H+ + NADH + H2CO3 + Propionyl-CoA | cytosol | 1.2.1.27 | NC_017080_1_1053997_1055403 or NC_017080_1_3040664_3042097 | -
(S)-Methylmalonate semialdehyde:NAD+ oxidoreductase (CoA-propanoylating) | NAD + CoA + (2S)-2-methyl-3-oxopropanoate → CO2 + NADH + Propionyl-CoA | cytosol | 1.2.1.27 | NC_017080_1_1053997_1055403 or NC_017080_1_3040664_3042097 | -